AGORA2 Escherichia coli 88 0221: Galactose metabolism
Organism: Escherichia coli 88 0221
15 reactions and 21 genes.

1. 2-dehydro-3-deoxy-6-phosphogalactonate aldolase, EC 4.1.2.21
   2-Dehydro-3-deoxy-D-galactonate 6-phosphate ⇌ Glyceraldehyde 3-phosphate + Pyruvate  (cytosol)
   Genes: BD07_RS05850

2. Tagatose-bisphosphate aldolase, EC 4.1.2.40
   D-Tagatose 1,6-biphosphate ⇌ Dihydroxyacetone phosphate + Glyceraldehyde 3-phosphate  (cytosol)
   Genes: BD07_RS05480

3. galactose-6-phosphate isomerase, EC 5.3.1.26
   6-Phospho-D-galactose ⇌ D-Tagatose 6-phosphate  (cytosol)
   Genes: WP_000151715.1 or BD07_RS22280

4. Galactitol-1-phosphate dehydrogenase, EC 1.1.1.251
   Galactitol 1-phosphate + Nicotinamide adenine dinucleotide ⇌ proton + Nicotinamide adenine dinucleotide - reduced + D-Tagatose 6-phosphate  (cytosol)
   Genes: (BD07_RS10815 or WP_000844219.1) or (BD07_RS10815 or WP_000844219.1)

5. galactitol-1-phosphate:NAD+ oxidoreductase
   Galactitol 1-phosphate + Nicotinamide adenine dinucleotide ⇌ L-Tagatose 6-phosphate + Nicotinamide adenine dinucleotide - reduced  (cytosol)
   Genes: BD07_RS10815 or WP_000844219.1

6. 3-Ketolactose galactohydrolase
   3-Ketolactose + Water ⇌ 3-Keto-beta-D-galactose + beta D-glucose  (cytosol)
   Genes: BD07_RS20720 or WP_000177947.1

7. b-galactosidase, EC 3.2.1.23
   Water + Lactose → D-Galactose + D-glucose  (cytosol)
   Genes: (WP_000177947.1 or BD07_RS20720) or (BD07_RS20720 or WP_000177947.1)

8. D-Galactose:NAD+ 1-oxidoreductase
   D-Galactose + proton + Nicotinamide adenine dinucleotide - reduced ⇌ galactitol + Nicotinamide adenine dinucleotide  (cytosol)
   Genes: WP_001186359.1

9. D-Galactose:NADP+ 1-Oxidoreductase, EC 1.1.1.21
   D-Galactose + proton + Nicotinamide adenine dinucleotide phosphate - reduced ⇌ galactitol + Nicotinamide adenine dinucleotide phosphate  (cytosol)
   Genes: WP_001186359.1

10. Galactokinase, EC 2.7.1.6
   ATP + D-Galactose → ADP + D-galactopyranose 1-phosphate + proton  (cytosol)
   Genes: BD07_RS18790 or WP_000053415.1

11. Galactose-1-Phosphate Uridylyltransferase, EC 2.7.7.10, 2.7.7.64
   D-galactopyranose 1-phosphate + proton + UTP ⇌ Diphosphate + UDP-D-galactose(2-)  (cytosol)
   Genes: WP_000191541.1 or BD07_RS18785

12. UDPglucose 4-Epimerase, EC 5.1.3.2
   UDPglucose ⇌ UDP-D-galactose(2-)  (cytosol)
   Genes: BD07_RS11215 or WP_001265448.1 or BD07_RS18780

13. UDPglucose-Hexose-1-Phosphate Uridylyltransferase, EC 2.7.7.12
   D-galactopyranose 1-phosphate + UDPglucose ⇌ D-Glucose 1-phosphate + UDP-D-galactose(2-)  (cytosol)

14. UTP-Glucose-1-Phosphate Uridylyltransferase, EC 2.7.7.9
   D-Glucose 1-phosphate + proton + UTP ⇌ Diphosphate + UDPglucose  (cytosol)
   Genes: BD07_RS15595 or WP_000183060.1 or WP_000718995.1 or BD07_RS11220

15. 1,4-Lactone hydroxyacylhydrolase
   1,4-Lactone + Water ⇌ 4-Hydroxyacid + proton  (cytosol)
   Genes: WP_000635546.1